One subsystem of SRR9206459.asm1 (Gibbons-Lab/2021_microbiome_course_data), a genome-scale metabolic model of an organism or community that the file does not name: 13 reactions and 12 genes.
The model file names no subsystems; reactions are grouped by the subsystem or pathway that their identifiers have in BiGG, VMH, KEGG or MetaCyc, so a group may be only a fragment of its pathway.

- (R)-2,3-Dihydroxy-3-methylpentanoate => R 2 Oxo 3 methylpentanoate + H2O in the cytosol. Dihydroxy acid dehydratase  2 3 dihydroxy 3 methylpentanoate, encoded by k141_32_31.
- H2O + L-Isoleucine + Nicotinamide adenine dinucleotide <=> R 2 Oxo 3 methylpentanoate + H+ + Nicotinamide adenine dinucleotide - reduced + Ammonium in the cytosol. Isoleucine dehydrogenase (EC 1.4.1.20, 1.4.1.9), no gene assigned.
- L-Glutamine + 5-[(5-phospho-1-deoxyribulos-1-ylamino)methylideneamino]-1-(5-phosphoribosyl)imidazole-4-carboxamide => 5-Amino-1-(5-Phospho-D-ribosyl)imidazole-4-carboxamide + D-erythro-1-(Imidazol-4-yl)glycerol 3-phosphate + L-Glutamate + H+ in the cytosol. Imidazole glycerol 3 phosphate synthase (EC 2.4.2.-, 4.1.3.-), encoded by k141_29_34 or (k141_29_32 and k141_29_34).
- D-erythro-1-(Imidazol-4-yl)glycerol 3-phosphate => H2O + 3-(Imidazol-4-yl)-2-oxopropyl phosphate in the cytosol. Imidazoleglycerol phosphate dehydratase (EC 4.2.1.19), encoded by k141_29_31.
- L-Glutamate + 3-(Imidazol-4-yl)-2-oxopropyl phosphate <=> 2-Oxoglutarate + L-Histidinol phosphate in the cytosol. Histidinol phosphate transaminase (EC 2.6.1.9), encoded by k141_29_30.
- 2-Oxoglutarate + L Ornithine => L-Glutamate 5-semialdehyde + L-Glutamate in the cytosol. Ornithine transaminase (EC 2.6.1.13), encoded by k141_48_481.
- 4-Imidazolone-5-propanoate + H2O => N-Formimidoyl-L-glutamate in the cytosol. Imidazolonepropionase (EC 3.5.2.7), encoded by k141_55_16.
- Carbamoyl phosphate + L Ornithine <=> L-Citrulline + H+ + Phosphate in the cytosol. Ornithine carbamoyltransferase (EC 2.1.3.3), encoded by k141_2_36.
- H2O + 1-(5-Phosphoribosyl)-AMP => 1-(5-Phosphoribosyl)-5-[(5-phosphoribosylamino)methylideneamino]imidazole-4-carboxamide in the cytosol. Phosphoribosyl AMP cyclohydrolase (EC 3.5.4.19), encoded by k141_29_35.
- L-Cysteine + H2O => Hydrogen sulfide + Ammonium + Pyruvate in the cytosol. Tryptophanase  L cysteine (EC 4.4.1.1, 4.4.1.28, 4.4.1.8), encoded by k141_47_126.
- 2-keto-4-methylthiobutyrate + L-Aspartate => L-Methionine + Oxaloacetate in the cytosol. 2 keto 4 methylthiobutyrate transamination, encoded by k141_55_40.
- Hydrogen peroxide + L-Methionine => H2O + L Methionine S oxide in the cytosol. L methionine S oxide reductase  H2O2, encoded by k141_55_17.
- L Methionine S oxide + Reduced thioredoxin => H2O + L-Methionine + Oxidized thioredoxin in the cytosol. L methionine S oxide reductase  trdrd (EC 1.8.4.13, 1.8.4.14), encoded by k141_55_17.

Genes: k141_32_31, k141_29_30, k141_29_34, k141_29_32, k141_29_31, k141_55_16, k141_55_17, k141_2_36, k141_48_481, k141_29_35, k141_47_126, k141_55_40

Subsystem: Amino acids and related molecules